Pathway: Ribosome - Streptococcus agalactiae 138spar
KEGG pathway sagc03010
Organism: Streptococcus agalactiae 138spar (Prokaryotes > Bacteria > Bacilli > Streptococcus)
The steps and any description are KEGG's general ones. This genome's genes are matched to them by orthology.
Class: Genetic Information Processing > Translation

Genes:
- DN94_00080: 16S ribosomal RNA [K01977]
- DN94_00580: 16S ribosomal RNA [K01977]
- DN94_00960: 16S ribosomal RNA [K01977]
- DN94_01425: 16S ribosomal RNA [K01977]
- DN94_01825: 16S ribosomal RNA [K01977]
- DN94_02220: 16S ribosomal RNA [K01977]
- DN94_00090: 23S ribosomal RNA [K01980]
- DN94_00590: 23S ribosomal RNA [K01980]
- DN94_01435: 23S ribosomal RNA [K01980]
- DN94_01835: 23S ribosomal RNA [K01980]
- DN94_02230: 23S ribosomal RNA [K01980]
- DN94_00095: 5S ribosomal RNA [K01985]
- DN94_00595: 5S ribosomal RNA [K01985]
- DN94_00975: 5S ribosomal RNA [K01985]
- DN94_01840: 5S ribosomal RNA [K01985]
- DN94_02235: 5S ribosomal RNA [K01985]
- rpsA (DN94_05350): 30S ribosomal protein S1 [K02945]
- DN94_08250: 30S ribosomal protein S2 [K02967]
- DN94_01315: 30S ribosomal protein S3 [K02982]
- DN94_09165: 30S ribosomal protein S4 [K02986]
- DN94_01370: 30S ribosomal protein S5 [K02988]
- DN94_07660: 30S ribosomal protein S6 [K02990]
- DN94_07940: 30S ribosomal protein S7 [K02992]
- DN94_01355: 30S ribosomal protein S8 [K02994]
- DN94_02140: 30S ribosomal protein S9 [K02996]
- DN94_01280: 30S ribosomal protein S10 [K02946]
- DN94_01410: 30S ribosomal protein S11 [K02948]
- DN94_07945: 30S ribosomal protein S12 [K02950]
- DN94_01405: 30S ribosomal protein S13 [K02952]
- rpsN (DN94_01350): 30S ribosomal protein S14 [K02954]
- DN94_07865: 30S ribosomal protein S14 [K02954]
- DN94_02075: 30S ribosomal protein S15 [K02956]
- rpsP (DN94_06025): 30S ribosomal protein S16 [K02959]
- DN94_01330: 30S ribosomal protein S17 [K02961]
- DN94_07650: 30S ribosomal protein S18 [K02963]
- DN94_01305: 30S ribosomal protein S19 [K02965]
- DN94_04400: 30S ribosomal protein S20 [K02968]
- DN94_06365: 30S ribosomal protein S21 [K02970]
- DN94_06785: 50S ribosomal protein L1 [K02863]
- rplB (DN94_01300): 50S ribosomal protein L2 [K02886]
- DN94_01285: 50S ribosomal protein L3 [K02906]
- DN94_01290: 50S ribosomal protein L4 [K02926]
- DN94_01345: 50S ribosomal protein L5 [K02931]
- DN94_01360: 50S ribosomal protein L6 [K02933]
- DN94_09180: 50S ribosomal protein L9 [K02939]
- DN94_05750: 50S ribosomal protein L10 [K02864]
- DN94_06790: 50S ribosomal protein L11 [K02867]
- rplL (DN94_05745): 50S ribosomal protein L7/L12 [K02935]
- DN94_02135: 50S ribosomal protein L13 [K02871]
- DN94_01335: 50S ribosomal protein L14 [K02874]
- DN94_01380: 50S ribosomal protein L15 [K02876]
- DN94_01320: 50S ribosomal protein L16 [K02878]
- DN94_01420: 50S ribosomal protein L17 [K02879]
- DN94_01365: 50S ribosomal protein L18 [K02881]
- rplS (DN94_02995): 50S ribosomal protein L19 [K02884]
- DN94_06145: 50S ribosomal protein L20 [K02887]
- DN94_06085: 50S ribosomal protein L21 [K02888]
- DN94_01310: 50S ribosomal protein L22 [K02890]
- DN94_01295: 50S ribosomal protein L23 [K02892]
- DN94_01340: 50S ribosomal protein L24 [K02895]
- DN94_06075: 50S ribosomal protein L27 [K02899]
- DN94_01705: 50S ribosomal protein L28 [K02902]
- DN94_01325: 50S ribosomal protein L29 [K02904]
- DN94_01375: 50S ribosomal protein L30 [K02907]
- DN94_02965: 50S ribosomal protein L31 type [K02909]
- DN94_09090: 50S ribosomal protein L32 [K02911]
- DN94_09095: 50S ribosomal protein L33 [K02913]
- DN94_08065: 50S ribosomal protein L34 [K02914]
- rpmI (DN94_06150): 50S ribosomal protein L35 [K02916]
